Organism: Homo sapiens
Category: Metabolic

Summary
A triglyceride (TG, triacylglycerol, TAG, or triacylglyceride) is an ester derived from glycerol and three fatty acids. Triglycerides are the main constituents of body fat in humans and other animals, as well as vegetable fat. They are also present in the blood to enable the bidirectional transference of adipose fat and blood glucose from the liver, and are a major component of human skin oils. (Wikipedia) De novo biosynthesis of triglycerides is also known as the phosphatidic acid pathway, and it is mainly associated with the liver and adipose tissue. All membrane-localized enzymes are coloured dark green in the image. First, dihydroxyacetone phosphate (or glycerone phosphate) from glycolysis is used by the cytosolic enzyme glycerol-3-phosphate dehydrogenase [NAD(+)] to synthesize sn-glycerol 3-phosphate. Second, the mitochondrial outer membrane enzyme glycerol-3-phosphate acyltransferase esterifies an acyl-group to the sn-1 position of sn-glycerol 3-phosphate to form 1-acyl-sn-glycerol 3-phosphate (lysophosphatidic acid or LPA). The next three steps are localized to the endoplasmic reticulum membrane. The enzyme 1-acyl-sn-glycerol-3-phosphate acyltransferase converts LPA into phosphatidic acid (1,2-diacyl-sn-glycerol 3-phosphate) by esterifying an acyl-group to the sn-2 position of the glycerol backbone. Next, magnesium-dependent phosphatidate phosphatase catalyzes the conversion of phosphatidic acid into diacylglycerol. Last, the enzyme diacylglycerol O-acyltransferase synthesizes triacylglycerol from diacylglycerol and a fatty acyl-CoA.

Proteins
Glycerol-3-phosphate acyltransferase 1, mitochondrial (GPAM, Q9HCL2); Glycerol-3-phosphate dehydrogenase [NAD(+)], cytoplasmic (GPD1, P21695); 1-acyl-sn-glycerol-3-phosphate acyltransferase alpha (AGPAT1, Q99943); Diacylglycerol O-acyltransferase 1 (DGAT1, O75907); Phosphatidate phosphatase LPIN1 (LPIN1, Q14693)

Metabolites
Coenzyme A; DG(15:0/16:0/0:0); Dihydroxyacetone phosphate; Eicosatetraenoyl-CoA; Glycerol 3-phosphate; Hydrogen Ion; LPA(15:0/0:0); NAD; NADH; PA(15:0/16:0); Palmityl-CoA; Pentadecanoyl-CoA; Phosphate; TG(15:0/16:0/20:4(8Z,11Z,14Z,17Z)); Water

Reactions
1. NADH + Dihydroxyacetone phosphate + Hydrogen Ion => NAD + Glycerol 3-phosphate; catalysed by Glycerol-3-phosphate dehydrogenase [NAD(+)], cytoplasmic (GPD1)
2. Pentadecanoyl-CoA + Glycerol 3-phosphate => Coenzyme A + LPA(15:0/0:0); catalysed by Glycerol-3-phosphate acyltransferase 1, mitochondrial (GPAM)
3. Palmityl-CoA + LPA(15:0/0:0) => Coenzyme A + PA(15:0/16:0); catalysed by 1-acyl-sn-glycerol-3-phosphate acyltransferase alpha (AGPAT1)
4. Water + PA(15:0/16:0) => DG(15:0/16:0/0:0) + Phosphate; catalysed by Phosphatidate phosphatase LPIN1 (LPIN1)
5. DG(15:0/16:0/0:0) + Eicosatetraenoyl-CoA => Coenzyme A + TG(15:0/16:0/20:4(8Z,11Z,14Z,17Z)); catalysed by Diacylglycerol O-acyltransferase 1 (DGAT1)

Linked pathways
Glycolysis via Dihydroxyacetone phosphate

References
PMID 18238778, PMID 21873652, PMID 16214399, PMID 8944226, PMID 24549054, PMID 7772607, PMID 14702039, PMID 17974005

Pathway: De Novo Triacylglycerol Biosynthesis TG(15:0/16:0/20:4(8Z,11Z,14Z,17Z)) (SMP0016996, PW017871)